spirilloxanthin and 2,2'-diketo-spirilloxanthin biosynthesis in an organism or community that the file does not name
Subsystem of ccme_p (ZOROLOLO/Chroococcidiopsis_GEM), a genome-scale metabolic model of an organism or community that the file does not name. It holds 8 reactions and 1 gene.

1. lycopene hydro-lyase (1-hydroxy-1,2-dihydrolycopene-forming) (rxn07347_c0), EC 4.2.1.131
   H2O + gamma-Carotene => 1'-Hydroxy-gamma-carotene  (cytosol)
   Genes: NZ_CP083761_1_2146
   KEGG R07516; MetaNetX MNXR111137

2. lycopene hydro-lyase (1-hydroxy-1,2-dihydrolycopene-forming) (rxn07350_c0), EC 4.2.1.131
   H2O + Lycopene => Rhodopin  (cytosol)
   Genes: NZ_CP083761_1_2146
   KEGG R07519; MetaNetX MNXR111140

3. lycopene hydro-lyase (1-hydroxy-1,2-dihydrolycopene-forming) (rxn07353_c0), EC 4.2.1.131
   H2O + Anhydrorhodovibrin <=> Rhodovibrin  (cytosol)
   Genes: NZ_CP083761_1_2146
   KEGG R07522; MetaNetX MNXR111143

4. lycopene hydro-lyase (1-hydroxy-1,2-dihydrolycopene-forming) (rxn07359_c0), EC 4.2.1.131
   H2O + 3,4-Dihydroanhydrorhodovibrin <=> 3',4'-Dihydrorhodovibrin  (cytosol)
   Genes: NZ_CP083761_1_2146
   KEGG R07528; MetaNetX MNXR111149

5. lycopene hydro-lyase (1-hydroxy-1,2-dihydrolycopene-forming) (rxn07363_c0), EC 4.2.1.131
   H2O + Neurosporene => Chloroxanthin  (cytosol)
   Genes: NZ_CP083761_1_2146
   KEGG R07532; MetaNetX MNXR111153

6. lycopene hydro-lyase (1-hydroxy-1,2-dihydrolycopene-forming) (rxn07367_c0), EC 4.2.1.131
   H2O + Spheroidene <=> Hydroxyspheroidene  (cytosol)
   Genes: NZ_CP083761_1_2146
   KEGG R07536; MetaNetX MNXR111157

7. lycopene hydro-lyase (1-hydroxy-1,2-dihydrolycopene-forming) (rxn07370_c0), EC 4.2.1.131
   H2O + Spheroidenone <=> Hydroxyspheroidenone  (cytosol)
   Genes: NZ_CP083761_1_2146
   KEGG R07539; MetaNetX MNXR111160

8. lycopene hydro-lyase (1-hydroxy-1,2-dihydrolycopene-forming) (rxn07374_c0), EC 4.2.1.131
   H2O + Chlorobactene => Hydroxychlorobactene  (cytosol)
   Genes: NZ_CP083761_1_2146
   KEGG R07543; MetaNetX MNXR111164